46503.2312 (emmamglass/PATHGENN): Retinol metabolism
Organism: Parabacteroides merdae
3 reactions and 2 genes.
The model file names no subsystems; reactions are grouped by the subsystem or pathway that their identifiers have in BiGG, VMH, KEGG or MetaCyc, so a group may be only a fragment of its pathway.
Gene identifiers with a prefix, such as bvu:BVU_1966, appear to be sequence matches in KEGG and can belong to other species.

1. rxn11894 (rxn11894_c), EC 1.1.1.-
   9-cis-Retinol + NADP <-> 9-cis-Retinal + NADPH + H+  (cytosol)
   Genes: bvu:BVU_1966

2. Retinol: Nadp+ Oxidoreductase (rxn33016_c), EC 1.1.1.-, 1.1.1.300
   Retinol + NADP <-> Retinal + NADPH + H+  (cytosol)
   Genes: bvu:BVU_1966

3. Retinol Dehydrogenase (rxn32074_c), EC 1.1.1.1, 1.1.1.105
   NAD + Retinol <-> NADH + H+ + Retinal  (cytosol)
   Genes: bfr:BF1290